AGORA2 Enterococcus faecium E1861: Valine, leucine, and isoleucine metabolism
Organism: Enterococcus faecium E1861
7 reactions and 4 genes.

- H+ + Pyruvate + Thiamine diphosphate => CO2 + Hydroxy ethyl Thiamin diphosphate in the cytosol. pyruvatethiamin diphosphate acetaldehydetransferase (EC 2.2.1.6), encoded by OK5_RS10245 or (OK5_RS07295 and OK5_RS07290). MetaNetX MNXR73600.
- 2-Oxoglutarate + L-isoleucine <=> 3-methyl-2-oxopentanoate + L-glutamate in the cytosol. Isoleucine Transaminase (EC 2.6.1.42), encoded by 1138914.3.279_18.peg. Rhea 24804; KEGG R02199; MetaNetX MNXR96228.
- 3-methyl-2-oxopentanoate + CoA + NAD+ => 2-methylbutanoyl-CoA(4-) + CO2 + NADH in the cytosol. 2-oxoisovalerate dehydrogenase (acylating; 3-methyl-2-oxopentanoate) (EC 1.2.1.25), no gene assigned. MetaNetX MNXR79602.
- 2-Oxoglutarate + L-leucine <=> 4-methyl-2-oxopentanoate + L-glutamate in the cytosol. Leucine Transaminase (EC 2.6.1.42, 2.6.1.6, 2.6.1.67), encoded by 1138914.3.279_18.peg. Rhea 18324; KEGG R01090; MetaNetX MNXR96229.
- 4-methyl-2-oxopentanoate + CoA + NAD+ <=> CO2 + Isovaleryl-CoA + NADH in the cytosol. 2-oxoisovalerate dehydrogenase (acylating; 4-methyl-2-oxopentaoate) (EC 1.2.1.25), no gene assigned. MetaNetX MNXR3955.
- 2-Oxoglutarate + L-valine <=> 3-methyl-2-oxobutanoate + L-glutamate in the cytosol. Valine Transaminase (EC 2.6.1.42, 2.6.1.6), encoded by 1138914.3.279_18.peg. KEGG R01214; MetaNetX MNXR96230.
- S-Acetyldihydrolipoamide + Thiamine diphosphate => Hydroxy ethyl Thiamin diphosphate + lipoamide in the cytosol. Lipoamide synthase (EC 1.2.4.1), encoded by OK5_RS07290 and OK5_RS07295. MetaNetX MNXR79609.